Cardiolipin Biosynthesis CL(a-15:0/a-15:0/i-18:0/i-22:0) (SMP0414377)

Organism: Mus musculus
Category: Metabolite Pathway / Metabolic

Description:
Cardiolipin (CL) is an important component of the inner mitochondrial membrane where it constitutes about 20% of the total lipid composition. It is essential for the optimal function of numerous enzymes that are involved in mitochondrial energy metabolism (Wikipedia). Cardiolipin biosynthesis occurs mainly in the mitochondria, but there also exists an alternative synthesis route for CDP-diacylglycerol that takes place in the endoplasmic reticulum. This second route may supplement this pathway. All membrane-localized enzymes are coloured dark green in the image. First, dihydroxyacetone phosphate (or glycerone phosphate) from glycolysis is used by the cytosolic enzyme glycerol-3-phosphate dehydrogenase [NAD(+)] to synthesize sn-glycerol 3-phosphate. Second, the mitochondrial outer membrane enzyme glycerol-3-phosphate acyltransferase esterifies an acyl-group to the sn-1 position of sn-glycerol 3-phosphate to form 1-acyl-sn-glycerol 3-phosphate (lysophosphatidic acid or LPA). Third, the enzyme 1-acyl-sn-glycerol-3-phosphate acyltransferase converts LPA into phosphatidic acid (PA or 1,2-diacyl-sn-glycerol 3-phosphate) by esterifying an acyl-group to the sn-2 position of the glycerol backbone. PA is then transferred to the inner mitochondrial membrane to continue cardiolipin synthesis. Fourth, magnesium-dependent phosphatidate cytidylyltransferase catalyzes the conversion of PA into CDP-diacylglycerol. Fifth, CDP-diacylglycerol--glycerol-3-phosphate 3-phosphatidyltransferase synthesizes phosphatidylglycerophosphate (PGP). Sixth, phosphatidylglycerophosphatase and protein-tyrosine phosphatase dephosphorylates PGP to form phosphatidylglycerol (PG). Last, cardiolipin synthase catalyzes the synthesis of cardiolipin by transferring a phosphatidyl group from a second CDP-diacylglycerol to PG. It requires a divalent metal cation cofactor.

References:
PMID 3027100, PMID 3755721, PMID 3015943, PMID 1721057, PMID 16682971, PMID 16141072